5-methylbenzimidazolyl adenosylcobamide biosynthesis from adenosylcobinamide-GDP in an organism or community that the file does not name
Subsystem of output_orthofinder_from_HS (PaulineGHG/aucomana), a genome-scale metabolic model of an organism or community that the file does not name. It holds 3 reactions and 3 genes.

reaction | equation | compartment | EC | gene rule | PMID
nicotinate-nucleotide--dimethylbenzimidazole phosphoribosyltransferase | β-nicotinate D-ribonucleotide + 5-methylbenzimidazole -> 5-methylbenzimidazole ribotide phosphate + nicotinate + H+ | cytosol | - | ECIAI1_2072 | -
cobalamin 5'-phosphate synthase | adenosylcobinamide-GDP + 5-methylbenzimidazole ribotide phosphate -> Coα-[α-(5-methylbenzimidazolyl)]-Coβ-adenosylcobamide 5'-phosphate + GMP + H+ | cytosol | - | ECIAI1_2073 | -
alpha-ribazole phosphatase | Coα-[α-(5-methylbenzimidazolyl)]-Coβ-adenosylcobamide 5'-phosphate + H2O -> Coα-[α-(5-methylbenzimidazolyl)]-Coβ-adenosylcobamide + phosphate | cytosol | - | ECIAI1_0622 | -